One subsystem of 46506.2062 (emmamglass/PATHGENN), a genome-scale metabolic model of Bacteroides stercoris: 6 reactions and 1 gene.
The model file names no subsystems; reactions are grouped by the subsystem or pathway that their identifiers have in BiGG, VMH, KEGG or MetaCyc, so a group may be only a fragment of its pathway.
Gene identifiers with a prefix, such as bun:Bun01g_17780, appear to be sequence matches in KEGG and can belong to other species.

1. 2-(2'-methylthio)ethylmalate hydroxymutase, EC 5.4.4.-
   2-(2'-Methylthio)ethylmalate <=> 3-(2'-Methylthio)ethylmalate  (cytosol)
   Genes: bun:Bun01g_17780

2. 2-(3'-methylthio)heptylmalate hydroxymutase, EC 5.4.4.-
   2-(7'-Methylthio)heptylmalate <=> 3-(7'-Methylthio)heptylmalate  (cytosol)
   Genes: bun:Bun01g_17780

3. 2-(3'-methylthio)butylmalate hydroxymutase, EC 5.4.4.-
   2-(4'-Methylthio)butylmalate <=> 3-(4'-Methylthio)butylmalate  (cytosol)
   Genes: bun:Bun01g_17780

4. 2-(3'-methylthio)pentylmalate hydroxymutase, EC 5.4.4.-
   2-(5'-Methylthio)pentylmalate <=> 3-(5'-Methylthio)pentylmalate  (cytosol)
   Genes: bun:Bun01g_17780

5. 2-(3'-methylthio)hexylmalate hydroxymutase, EC 5.4.4.-
   2-(6'-Methylthio)hexylmalate <=> 3-(6'-Methylthio)hexylmalate  (cytosol)
   Genes: bun:Bun01g_17780

6. 2-(3'-methylthio)propylmalate hydroxymutase, EC 5.4.4.-
   2-(3'-Methylthio)propylmalate <=> 3-(3'-Methylthio)propylmalate  (cytosol)
   Genes: bun:Bun01g_17780

Subsystem: Glucosinolate biosynthesis